One subsystem of model_acaldus2 (ruirnunes/MicrobialCommunity), a genome-scale metabolic model of an organism or community that the file does not name: 5 reactions and 4 genes.

1. Diphosphate + Adenylyl sulfate <=> ATP + Sulfate, EC 2.7.7.4
   Diphosphate + Adenylyl sulfate ⇌ ATP + Sulfate  (cytoplasmic)
   Genes: Atc_2207

2. L-Aspartate 4-semialdehyde + Pyruvate => (2S,4S)-4-Hydroxy-2,3,4,5-tetrahydrodipicolinate + H2O, EC 4.3.3.7
   L-Aspartate 4-semialdehyde + Pyruvate → (2S,4S)-4-Hydroxy-2,3,4,5-tetrahydrodipicolinate + H2O  (cytoplasmic)
   Genes: Atc_2202

3. (2S,4S)-4-Hydroxy-2,3,4,5-tetrahydrodipicolinate + NADPH + H+ => 2,3,4,5-Tetrahydrodipicolinate + NADP+ + H2O, EC 1.17.1.8
   (2S,4S)-4-Hydroxy-2,3,4,5-tetrahydrodipicolinate + NADPH + H+ → NADP+ + 2,3,4,5-Tetrahydrodipicolinate + H2O  (cytoplasmic)
   Genes: Atc_2503

4. NADH + H+ + (2S,4S)-4-Hydroxy-2,3,4,5-tetrahydrodipicolinate => 2,3,4,5-Tetrahydrodipicolinate + H2O + NAD+, EC 1.17.1.8
   (2S,4S)-4-Hydroxy-2,3,4,5-tetrahydrodipicolinate + NADH + H+ → 2,3,4,5-Tetrahydrodipicolinate + NAD+ + H2O  (cytoplasmic)
   Genes: Atc_2503

5. ATP + L-Aspartate => ADP + 4-Phospho-L-aspartate, EC 2.7.2.4
   L-Aspartate + ATP → ADP + 4-Phospho-L-aspartate  (cytoplasmic)
   Genes: Atc_2450

Genes: Atc_2207, Atc_2503, Atc_2202, Atc_2450

Subsystem: Monobactam biosynthesis